One subsystem of Generated from BioCyc Pathway/Genome Database (bernardnguyen/RetSynth), a genome-scale metabolic model of an organism or community that the file does not name: 3 reactions and 2 genes.

- 2 coniferyl alcohol + hydrogen peroxide => 2 coniferyl alcohol radical + 2 H2O in the CCO-CYTOSOL. RXN-17352 (EC 1.11.1.7), no gene assigned.
- 2 coniferyl alcohol radical => (+)-pinoresinol in the CCO-CYTOSOL. RXN-8677, encoded by (G-15194) or (G-9895).
- 4 coniferyl alcohol + oxygen => 4 coniferyl alcohol radical + 2 H2O in the CCO-CYTOSOL. RXN-17351 (EC 1.10.3.2), no gene assigned.

Subsystem: PWY-5466, PWY-5469, PWY-6824